AGORA 1.03 Eggerthella sp. 1_3_56FAA: Propanoate metabolism
Organism: Eggerthella sp. 1_3_56FAA
3 reactions and 4 genes.

1. Acetate Coenzyme A Ligase (ADP-Forming) (ACCOAL), EC 6.2.1.13
   ATP + CoA + propionate => ADP + phosphate + Propanoyl-CoA  (cytosol)
   Genes: 665943.3.peg.2604 or 665943.3.peg.2755

2. Phosphate acetyltransferase (PTA2), EC 2.3.1.222, 2.3.1.8
   phosphate + Propanoyl-CoA => CoA + Propanoyl phosphate  (cytosol)
   Genes: 665943.3.peg.2777

3. Propionate kinase (PPAKr), EC 2.7.2.15
   ADP + Propanoyl phosphate <=> ATP + propionate  (cytosol)
   Genes: 665943.3.peg.2778